A KEGG organism pathway
Organism: Bifidobacterium breve S27 (Prokaryotes > Bacteria > Actinomycetota > Bifidobacterium)
The steps and any description are KEGG's general ones. This genome's genes are matched to them by orthology.

## Genes
- dnaK (BS27_0138): molecular chaperone DnaK [K04043]
- groEL (BS27_1384): chaperonin GroEL [K04077; EC 5.6.1.7]

This pathway is Integrated stress response (ISR) signaling pathway - Bifidobacterium breve S27.
KEGG pathway bbrs04156
Class: Cellular Processes > Cell growth and death
